Transport, Outer Membrane Porin in Escherichia coli str. K-12 substr. MG1655 (part 1 of 2)
Subsystem of m9-EX_glc__D_e:10.0-EX_glu__L_e:8.33Context_Model (extrevaro/e-merlin), a genome-scale metabolic model of Escherichia coli str. K-12 substr. MG1655. It holds 270 reactions and 7 genes.
The model file names no subsystems; reactions are grouped by the subsystem or pathway that their identifiers have in BiGG, VMH, KEGG or MetaCyc, so a group may be only a fragment of its pathway.

1. (R)-Propane-1,2-diol transport via diffusion (extracellular to periplasm) (12PPDRtex)
   (R)-Propane-1,2-diol [extracellular space] <=> (R)-Propane-1,2-diol [periplasm]
   Genes: phoE or ompF or ompN or ompC

2. (S)-Propane-1,2-diol transport via diffusion (extracellular to periplasm) (12PPDStex)
   (S)-Propane-1,2-diol [extracellular space] <=> (S)-Propane-1,2-diol [periplasm]
   Genes: phoE or ompF or ompN or ompC

3. 23cAMP transport via diffusion (extracellular to periplasm) (23CAMPtex)
   2',3'-Cyclic AMP [extracellular space] <=> 2',3'-Cyclic AMP [periplasm]
   Genes: phoE or ompF or ompN or ompC

4. 23cCMP transport via diffusion (extracellular to periplasm) (23CCMPtex)
   2',3'-Cyclic CMP [extracellular space] <=> 2',3'-Cyclic CMP [periplasm]
   Genes: phoE or ompF or ompN or ompC

5. 23cGMP transport via diffusion (extracellular to periplasm) (23CGMPtex)
   2',3'-Cyclic GMP [extracellular space] <=> 2',3'-Cyclic GMP [periplasm]
   Genes: phoE or ompF or ompN or ompC

6. 23cUMP transport via diffusion (extracellular to periplasm) (23CUMPtex)
   2',3'-Cyclic UMP [extracellular space] <=> 2',3'-Cyclic UMP [periplasm]
   Genes: phoE or ompF or ompN or ompC

7. 2,3-diaminopropionate transport via diffusion (23DAPPAtex)
   2,3-diaminopropionate [extracellular space] <=> 2,3-diaminopropionate [periplasm]
   Genes: phoE or ompF or ompN or ompC

8. Meso-2,6-Diaminoheptanedioate transport via diffusion (extracellular to periplasm) (26DAHtex)
   Meso-2,6-Diaminoheptanedioate [extracellular space] <=> Meso-2,6-Diaminoheptanedioate [periplasm]
   Genes: phoE or ompF or ompN or ompC

9. Dihydroxyphenylacetaldehyde transport via diffusion (extracellular to periplasm) (34dhpactex)
   3,4-Dihydroxyphenylacetaldehyde [extracellular space] <=> 3,4-Dihydroxyphenylacetaldehyde [periplasm]
   Genes: phoE or ompF or ompN or ompC

10. 3AMP transport via diffusion (extracellular to periplasm) (3AMPtex)
   3 AMP C10H12N5O7P [extracellular space] <=> 3 AMP C10H12N5O7P [periplasm]
   Genes: phoE or ompF or ompN or ompC

11. 3CMP transport via diffusion (extracellular to periplasm) (3CMPtex)
   3 CMP C9H12N3O8P [extracellular space] <=> 3 CMP C9H12N3O8P [periplasm]
   Genes: phoE or ompF or ompN or ompC

12. 3GMP transport via diffusion (extracellular to periplasm) (3GMPtex)
   Guanosine 3 phosphate C10H12N5O8P [extracellular space] <=> Guanosine 3 phosphate C10H12N5O8P [periplasm]
   Genes: phoE or ompF or ompN or ompC

13. 5-Methylthio-D-ribose transport via proton diffusion (extracellular to periplasm) (5MTRtex)
   5-Methylthio-D-ribose [extracellular space] <=> 5-Methylthio-D-ribose [periplasm]
   Genes: phoE or ompF or ompN or ompC

14. 4-aminobutyrate transport via diffusion (extracellular to periplasm) (ABUTtex)
   4-Aminobutanoate [extracellular space] <=> 4-Aminobutanoate [periplasm]
   Genes: phoE or ompF or ompN or ompC

15. 3-hydroxypropionate transport via diffusion (extracellular to periplasm) (3HPPtex)
   3-Hydroxypropanoate [extracellular space] <=> 3-Hydroxypropanoate [periplasm]
   Genes: phoE or ompF or ompN or ompC

16. Acetoacetate transport via diffusion (extracellular to periplasm) (ACACtex)
   Acetoacetate [extracellular space] <=> Acetoacetate [periplasm]
   Genes: phoE or ompF or ompN or ompC

17. Acetaldehyde transport via diffusion (extracellular to periplasm) (ACALDtex)
   Acetaldehyde [extracellular space] <=> Acetaldehyde [periplasm]
   Genes: phoE or ompF or ompN or ompC

18. N-acetyl-D-galactosamine 1-phosphate transport via diffusion (extracellular to periplasm) (ACGAL1Ptex)
   N-Acetyl-D-galactosamine 1-phosphate [extracellular space] <=> N-Acetyl-D-galactosamine 1-phosphate [periplasm]
   Genes: phoE or ompF or ompN or ompC

19. N-acetyl-D-galactosamine transport via diffusion (extracellular to periplasm) (ACGALtex)
   N-Acetyl-D-galactosamine [extracellular space] <=> N-Acetyl-D-galactosamine [periplasm]
   Genes: phoE or ompF or ompN or ompC

20. N-acetyl-D-glucosamine 1-phosphate transport via diffusion (extracellular to periplasm) (ACGAM1Ptex)
   N-Acetyl-D-glucosamine 1-phosphate [extracellular space] <=> N-Acetyl-D-glucosamine 1-phosphate [periplasm]
   Genes: phoE or ompF or ompN or ompC

21. N-Acetyl-D-glucosamine transport via diffusion (extracellular to periplasm) (ACGAtex)
   N-Acetyl-D-glucosamine [extracellular space] <=> N-Acetyl-D-glucosamine [periplasm]
   Genes: phoE or ompF or ompN or ompC

22. N-acetyl-D-mannosamine transport via diffusion (extracellular to periplasm) (ACMANAtex)
   N-Acetyl-D-mannosamine [extracellular space] <=> N-Acetyl-D-mannosamine [periplasm]
   Genes: phoE or ompF or ompN or ompC

23. N-acetylmuramate transport via diffusion (extracellular to periplasm) (ACMUMtex)
   N-Acetylmuramate [extracellular space] => N-Acetylmuramate [periplasm]
   Genes: phoE or ompF or ompN or ompC

24. LalaDgluMdap (tripeptide) transport via diffusion (extracellular to periplasm) (3PEPTtex)
   L-alanine-D-glutamate-meso-2,6-diaminoheptanedioate [extracellular space] <=> L-alanine-D-glutamate-meso-2,6-diaminoheptanedioate [periplasm]
   Genes: phoE or ompF or ompN or ompC

25. 3UMP transport via diffusion (extracellular to periplasm) (3UMPtex)
   3 UMP C9H11N2O9P [extracellular space] <=> 3 UMP C9H11N2O9P [periplasm]
   Genes: phoE or ompF or ompN or ompC

26. 4-hydroxyphenylacetaldehyde transport via diffusion (extracellular to periplasm) (4HOXPACDtex)
   4-Hydroxyphenylacetaldehyde [extracellular space] <=> 4-Hydroxyphenylacetaldehyde [periplasm]
   Genes: phoE or ompF or ompN or ompC

27. LalaDgluMdapDala (pentapeptide) transport via diffusion (extracellular to periplasm) (4PEPTtex)
   L-alanine-D-glutamate-meso-2,6-diaminoheptanedioate-D-alanine [extracellular space] <=> L-alanine-D-glutamate-meso-2,6-diaminoheptanedioate-D-alanine [periplasm]
   Genes: phoE or ompF or ompN or ompC

28. 5-Dehydro-D-gluconate transport via diffusion (extracellular to periplasm) (5DGLCNtex)
   5-Dehydro-D-gluconate [extracellular space] <=> 5-Dehydro-D-gluconate [periplasm]
   Genes: phoE or ompF or ompN or ompC

29. Agmatine transport via diffusion (extracellular to periplasm) (AGMtex)
   Agmatine [extracellular space] <=> Agmatine [periplasm]
   Genes: phoE or ompF or ompN or ompC

30. O-Acetyl-L-serine transport via diffusion (extracellular to periplasm) (ACSERtex)
   O-Acetyl-L-serine [extracellular space] <=> O-Acetyl-L-serine [periplasm]
   Genes: phoE or ompF or ompN or ompC

31. Acetate transport via diffusion (extracellular to periplasm) (ACtex)
   Acetate [extracellular space] <=> Acetate [periplasm]
   Genes: phoE or ompF or ompN or ompC

32. Alpha-ketoglutarate transport via diffusion (extracellular to periplasm) (AKGtex)
   2-Oxoglutarate [extracellular space] <=> 2-Oxoglutarate [periplasm]
   Genes: phoE or ompF or ompN or ompC

33. Adenine transport via diffusion (extracellular to periplasm) (ADEtex)
   Adenine [extracellular space] <=> Adenine [periplasm]
   Genes: phoE or ompF or ompN or ompC

34. D-alanyl-D-alanine (DalaDala) transport via diffusion (extracellular to periplasm) (ALAALAtex)
   D-Alanyl-D-alanine [extracellular space] <=> D-Alanyl-D-alanine [periplasm]
   Genes: phoE or ompF or ompN or ompC

35. L-alanine transport via diffusion (extracellular to periplasm) (ALAtex)
   L-Alanine [extracellular space] <=> L-Alanine [periplasm]
   Genes: phoE or ompF or ompN or ompC

36. Allantoin transport via diffusion (extracellular to periplasm) (ALLTNtex)
   Allantoin [extracellular space] <=> Allantoin [periplasm]
   Genes: phoE or ompF or ompN or ompC

37. Allose transport via diffusion (extracellular to periplasm) (ALLtex)
   D-Allose [extracellular space] <=> D-Allose [periplasm]
   Genes: phoE or ompF or ompN or ompC

38. L-ascorbate transport via diffusion (extracellular to periplasm) (ASCBtex)
   L-Ascorbate [extracellular space] <=> L-Ascorbate [periplasm]
   Genes: phoE or ompF or ompN or ompC

39. L-asparagine transport via diffusion (extracellular to periplasm) (ASNtex)
   L-Asparagine [extracellular space] <=> L-Asparagine [periplasm]
   Genes: phoE or ompF or ompN or ompC

40. Arsenite transport via diffusion (extracellular to periplasm) (ASO3tex)
   Arsenite [extracellular space] <=> Arsenite [periplasm]
   Genes: phoE or ompF or ompN or ompC

41. AMP transport via diffusion (extracellular to periplasm) (AMPtex)
   AMP C10H12N5O7P [extracellular space] <=> AMP C10H12N5O7P [periplasm]
   Genes: phoE or ompF or ompN or ompC

42. GlcNAc-anhMurNAc transport via diffusion (extracellular to periplasm) (ANHGMtex)
   N-Acetyl-D-glucosamine(anhydrous)N-Acetylmuramic acid [extracellular space] <=> N-Acetyl-D-glucosamine(anhydrous)N-Acetylmuramic acid [periplasm]
   Genes: phoE or ompF or ompN or ompC

43. L-aspartate transport via diffusion (extracellular to periplasm) (ASPtex)
   L-Aspartate [extracellular space] <=> L-Aspartate [periplasm]
   Genes: phoE or ompF or ompN or ompC

44. Cadmium (Cd+2) transport via diffusion (extracellular to periplasm) (CD2tex)
   Cadmium [extracellular space] <=> Cadmium [periplasm]
   Genes: phoE or ompF or ompN or ompC

45. Beta-alanine transport via diffusion (extracellular to periplasm) (BALAtex)
   Beta-Alanine [extracellular space] <=> Beta-Alanine [periplasm]
   Genes: phoE or ompF or ompN or ompC

46. Biotin transport via diffusion (extracellular to periplasm) (BTNtex)
   Biotin [extracellular space] <=> Biotin [periplasm]
   Genes: phoE or ompF or ompN or ompC

47. Butanesulfonate transport via diffusion (extracellular to periplasm) (BUTSO3tex)
   Butanesulfonate [extracellular space] <=> Butanesulfonate [periplasm]
   Genes: phoE or ompF or ompN or ompC

48. L-Cysteinylglycine transport via diffusion (extracellular to periplasm) (CGLYtex)
   Cys Gly C5H10N2O3S [extracellular space] <=> Cys Gly C5H10N2O3S [periplasm]
   Genes: phoE or ompF or ompN or ompC

49. Choline transport via diffusion (extracellular to periplasm) (CHLtex)
   Choline C5H14NO [extracellular space] <=> Choline C5H14NO [periplasm]
   Genes: phoE or ompF or ompN or ompC

50. Butyrate transport via diffusion (extracellular to periplasm) (BUTtex)
   Butyrate (n-C4:0) [extracellular space] <=> Butyrate (n-C4:0) [periplasm]
   Genes: phoE or ompF or ompN or ompC

51. Calcium (Ca+2) transport via diffusion (extracellular to periplasm) (CA2tex), EC 3.6.3.8
   Calcium [extracellular space] <=> Calcium [periplasm]
   Genes: phoE or ompF or ompN or ompC

52. Chitobiose transport via diffusion (extracellular to periplasm) (CHTBStex)
   N,N'-diacetylchitobiose [extracellular space] <=> N,N'-diacetylchitobiose [periplasm]
   Genes: phoE or ompF or ompN or ompC

53. Citrate transport via diffusion (extracellular to periplasm) (CITtex)
   Citrate [extracellular space] <=> Citrate [periplasm]
   Genes: phoE or ompF or ompN or ompC

54. Chloride (Cl-1) transport via diffusion (extracellular to periplasm) (CLtex)
   Chloride [extracellular space] <=> Chloride [periplasm]
   Genes: phoE or ompF or ompN or ompC

55. CMP transport via diffusion (extracellular to periplasm) (CMPtex)
   CMP C9H12N3O8P [extracellular space] <=> CMP C9H12N3O8P [periplasm]
   Genes: phoE or ompF or ompN or ompC

56. Chloramphenicol transport via diffusion (extracellular to periplasm) (CMtex)
   Chloramphenicol [extracellular space] <=> Chloramphenicol [periplasm]
   Genes: phoE or ompF or ompN or ompC

57. CO2 transport via diffusion (extracellular to periplasm) (CO2tex)
   CO2 [extracellular space] <=> CO2 [periplasm]
   Genes: phoE or ompF or ompN or ompC

58. Cobalt (Co+2) transport via diffusion (extracellular to periplasm) (COBALT2tex)
   Co2+ [extracellular space] <=> Co2+ [periplasm]
   Genes: phoE or ompF or ompN or ompC

59. Cyanide transport via diffusion (extracellular to periplasm) (CYANtex)
   Hydrogen cyanide [extracellular space] <=> Hydrogen cyanide [periplasm]
   Genes: phoE or ompF or ompN or ompC

60. Cyanate transport via diffusion (extracellular to periplasm) (CYNTtex)
   Cyanate [extracellular space] <=> Cyanate [periplasm]
   Genes: phoE or ompF or ompN or ompC

61. D-cysteine transport via diffusion (extracellular to periplasm) (CYSDtex)
   D-Cysteine [extracellular space] <=> D-Cysteine [periplasm]
   Genes: phoE or ompF or ompN or ompC

62. L-cysteine transport via diffusion (extracellular to periplasm) (CYStex)
   L-Cysteine [extracellular space] <=> L-Cysteine [periplasm]
   Genes: phoE or ompF or ompN or ompC

63. D-carnitine transport via diffusion (extracellular to periplasm) (CRNDtex)
   D-Carnitine [extracellular space] <=> D-Carnitine [periplasm]
   Genes: phoE or ompF or ompN or ompC

64. L-carnitine transport via diffusion (extracellular to periplasm) (CRNtex)
   L-Carnitine [extracellular space] <=> L-Carnitine [periplasm]
   Genes: phoE or ompF or ompN or ompC

65. Cytidine transport via diffusion (extracellular to periplasm) (CYTDtex)
   Cytidine [extracellular space] <=> Cytidine [periplasm]
   Genes: phoE or ompF or ompN or ompC

66. Cytosine transport via diffusion (extracellular to periplasm) (CSNtex)
   Cytosine [extracellular space] <=> Cytosine [periplasm]
   Genes: phoE or ompF or ompN or ompC

67. D-lactate transport via diffusion (extracellular to periplasm) (D_LACtex)
   D-Lactate [extracellular space] <=> D-Lactate [periplasm]
   Genes: phoE or ompF or ompN or ompC

68. Copper (Cu+2) transport via diffusion (extracellular to periplasm) (CU2tex)
   Copper [extracellular space] <=> Copper [periplasm]
   Genes: phoE or ompF or ompN or ompC

69. Copper (Cu+1) transport via diffusion (extracellular to periplasm) (CUtex)
   Cu+ [extracellular space] <=> Cu+ [periplasm]
   Genes: phoE or ompF or ompN or ompC

70. D-Alanine transport via diffusion (extracellular to periplasm) (DALAtex)
   D-Alanine [extracellular space] <=> D-Alanine [periplasm]
   Genes: phoE or ompF or ompN or ompC

71. DAMP transport via diffusion (extracellular to periplasm) (DAMPtex)
   DAMP C10H12N5O6P [extracellular space] <=> DAMP C10H12N5O6P [periplasm]
   Genes: phoE or ompF or ompN or ompC

72. 2-dehydro-3-deoxy-D-gluconate transport via diffusion (extracellular to periplasm) (DDGLCNtex)
   2-Dehydro-3-deoxy-D-gluconate [extracellular space] <=> 2-Dehydro-3-deoxy-D-gluconate [periplasm]
   Genes: phoE or ompF or ompN or ompC

73. 1,5-Diaminopentane transport via diffusion (extracellular to periplasm) (DAPtex)
   1,5-Diaminopentane [extracellular space] <=> 1,5-Diaminopentane [periplasm]
   Genes: phoE or ompF or ompN or ompC

74. DGMP transport via diffusion (extracellular to periplasm) (DGMPtex)
   DGMP C10H12N5O7P [extracellular space] <=> DGMP C10H12N5O7P [periplasm]
   Genes: phoE or ompF or ompN or ompC

75. Deoxyguanosine transport via diffusion (extracellular to periplasm) (DGSNtex)
   Deoxyguanosine [extracellular space] <=> Deoxyguanosine [periplasm]
   Genes: phoE or ompF or ompN or ompC

76. Arbutin transport via diffusion (extracellular to periplasm) (ARBTtex)
   Arbutin C12H16O7 [extracellular space] => Arbutin C12H16O7 [periplasm]
   Genes: phoE or ompF or ompN or ompC

77. Decanoate transport via diffusion (extracellular to periplasm) (DCAtex)
   Decanoate (n-C10:0) [extracellular space] <=> Decanoate (n-C10:0) [periplasm]
   Genes: phoE or ompF or ompN or ompC

78. Dihydroxyacetone transport via diffusion (extracellular to periplasm) (DHAtex)
   Dihydroxyacetone [extracellular space] <=> Dihydroxyacetone [periplasm]
   Genes: phoE or ompF or ompN or ompC

79. DCMP transport via diffusion (extracellular to periplasm) (DCMPtex)
   DCMP C9H12N3O7P [extracellular space] <=> DCMP C9H12N3O7P [periplasm]
   Genes: phoE or ompF or ompN or ompC

80. L-arabinose transport via diffusion (extracellular to periplasm) (ARBtex)
   L-Arabinose [extracellular space] <=> L-Arabinose [periplasm]
   Genes: phoE or ompF or ompN or ompC

81. Dopamine transport via diffusion (extracellular to periplasm) (DOPAtex)
   Dopamine [extracellular space] <=> Dopamine [periplasm]
   Genes: phoE or ompF or ompN or ompC

82. Doxorubicin transport via diffusion (extracellular to periplasm) (DOXRBCNtex)
   Doxorubicin [extracellular space] <=> Doxorubicin [periplasm]
   Genes: phoE or ompF or ompN or ompC

83. D-serine transport via diffusion (extracellular to periplasm) (DSERtex)
   D-Serine [extracellular space] <=> D-Serine [periplasm]
   Genes: phoE or ompF or ompN or ompC

84. DIMP transport via diffusion (extracellular to periplasm) (DIMPtex)
   DIMP C10H12N4O7P [extracellular space] <=> DIMP C10H12N4O7P [periplasm]
   Genes: phoE or ompF or ompN or ompC

85. Deoxyinosine transport via diffusion (extracellular to periplasm) (DINStex)
   Deoxyinosine [extracellular space] <=> Deoxyinosine [periplasm]
   Genes: phoE or ompF or ompN or ompC

86. DTMP transport via diffusion (extracellular to periplasm) (DTMPtex)
   DTMP C10H13N2O8P [extracellular space] <=> DTMP C10H13N2O8P [periplasm]
   Genes: phoE or ompF or ompN or ompC

87. DUMP transport via diffusion (extracellular to periplasm) (DUMPtex)
   DUMP C9H11N2O8P [extracellular space] <=> DUMP C9H11N2O8P [periplasm]
   Genes: phoE or ompF or ompN or ompC

88. L-arginine transport via diffusion (extracellular to periplasm) (ARGtex)
   L-Arginine [extracellular space] <=> L-Arginine [periplasm]
   Genes: phoE or ompF or ompN or ompC

89. Dimethyl sulfoxide transport via diffusion (extracellular to periplasm) (DMSOtex)
   Dimethyl sulfoxide [extracellular space] <=> Dimethyl sulfoxide [periplasm]
   Genes: phoE or ompF or ompN or ompC

90. Dimethyl sulfide transport via diffusion (extracellular to periplasm) (DMStex)
   Dimethyl sulfide [extracellular space] <=> Dimethyl sulfide [periplasm]
   Genes: phoE or ompF or ompN or ompC

91. Ethanolamine transport via diffusion (extracellular) (ETHAtex)
   Ethanolamine [extracellular space] <=> Ethanolamine [periplasm]
   Genes: phoE or ompF or ompN or ompC

92. Ethanesulfonate transport via diffusion (extracellular to periplasm) (ETHSO3tex)
   Ethanesulfonate [extracellular space] <=> Ethanesulfonate [periplasm]
   Genes: phoE or ompF or ompN or ompC

93. Ethanol transport via diffusion (extracellular to periplasm) (ETOHtex)
   Ethanol [extracellular space] <=> Ethanol [periplasm]
   Genes: phoE or ompF or ompN or ompC

94. Fructose 6-phosphate transport via diffusion (extracellular to periplasm) (F6Ptex)
   D-Fructose 6-phosphate [extracellular space] <=> D-Fructose 6-phosphate [periplasm]
   Genes: phoE or ompF or ompN or ompC

95. Formate transport via diffusion (extracellular to periplasm) (FORtex)
   Formate [extracellular space] <=> Formate [periplasm]
   Genes: phoE or ompF or ompN or ompC

96. Fructoselysine transporter via diffusion (extracellular) (FRULYStex)
   Fructoselysine [extracellular space] <=> Fructoselysine [periplasm]
   Genes: phoE or ompF or ompN or ompC

97. D-fructuronate transport via diffusion (extracellular) (FRUURtex)
   D-Fructuronate [extracellular space] <=> D-Fructuronate [periplasm]
   Genes: phoE or ompF or ompN or ompC

98. D-fructose transport via diffusion (extracellular to periplasm) (FRUtex)
   D-Fructose [extracellular space] <=> D-Fructose [periplasm]
   Genes: phoE or ompF or ompN or ompC

99. L-fucose transport via diffusion (extracellular to periplasm) (FUCtex)
   L-Fucose [extracellular space] <=> L-Fucose [periplasm]
   Genes: phoE or ompF or ompN or ompC

100. Fumarate transport via diffusion (extracellular to periplasm) (FUMtex)
   Fumarate [extracellular space] <=> Fumarate [periplasm]
   Genes: phoE or ompF or ompN or ompC

101. Fusidic acid transport via diffusion (extracellular to periplasm) (FUSAtex)
   Fusidic acid [extracellular space] <=> Fusidic acid [periplasm]
   Genes: phoE or ompF or ompN or ompC

102. D-glucose 1-phosphate transport via diffusion (G1Ptex)
   D-Glucose 1-phosphate [extracellular space] <=> D-Glucose 1-phosphate [periplasm]
   Genes: phoE or ompF or ompN or ompC

103. Formaldehyde transport via diffusion (extracellular to periplasm) (FALDtex)
   Formaldehyde [extracellular space] <=> Formaldehyde [periplasm]
   Genes: phoE or ompF or ompN or ompC

104. Glycero-3-phosphocholine transport via diffusion (extracellular to periplasm) (G3PCtex)
   Sn-Glycero-3-phosphocholine [extracellular space] <=> Sn-Glycero-3-phosphocholine [periplasm]
   Genes: phoE or ompF or ompN or ompC

105. Glycero-3-phosphoethanolamine transport via diffusion (extracellular to periplasm) (G3PEtex)
   Sn-Glycero-3-phosphoethanolamine [extracellular space] <=> Sn-Glycero-3-phosphoethanolamine [periplasm]
   Genes: phoE or ompF or ompN or ompC

106. Glycerophoglycerol transport via diffusion (extracellular to periplasm) (G3PGtex)
   Glycerophosphoglycerol [extracellular space] <=> Glycerophosphoglycerol [periplasm]
   Genes: phoE or ompF or ompN or ompC

107. Glycero-3-phospho-1-inositol transport via diffusion (extracellular to periplasm) (G3PItex)
   Sn-Glycero-3-phospho-1-inositol [extracellular space] <=> Sn-Glycero-3-phospho-1-inositol [periplasm]
   Genes: phoE or ompF or ompN or ompC

108. Glycerophosphserine transport via diffusion (extracellular to periplasm) (G3PStex)
   Glycerophosphoserine [extracellular space] <=> Glycerophosphoserine [periplasm]
   Genes: phoE or ompF or ompN or ompC

109. Iron (II) transport via diffusion (extracellular to periplasm) (FE2tex)
   Fe2+ [extracellular space] <=> Fe2+ [periplasm]
   Genes: phoE or ompF or ompN or ompC

110. Glucose 6-phosphate transport via diffusion (extracellular to periplasm) (G6Ptex)
   D-Glucose 6-phosphate [extracellular space] <=> D-Glucose 6-phosphate [periplasm]
   Genes: phoE or ompF or ompN or ompC

111. D-galactose 1-phosphate transport via diffusion (extracellular to periplasm) (GAL1Ptex)
   Alpha-D-Galactose 1-phosphate [extracellular space] <=> Alpha-D-Galactose 1-phosphate [periplasm]
   Genes: phoE or ompF or ompN or ompC

112. Beta D-galactose transport via diffusion (extracellular to periplasm) (GALBDtex)
   Beta D-Galactose [extracellular space] <=> Beta D-Galactose [periplasm]
   Genes: phoE or ompF or ompN or ompC

113. D-gluconate transport via diffusion (extracellular to periplasm) (GLCNtex)
   D-Gluconate [extracellular space] <=> D-Gluconate [periplasm]
   Genes: phoE or ompF or ompN or ompC

114. L-galactonate transport via diffusion (extracellular to periplasm) (GALCTNLtex)
   L-Galactonate [extracellular space] <=> L-Galactonate [periplasm]
   Genes: phoE or ompF or ompN or ompC

115. D-galactonate transport via diffusion (extracellular to periplasm) (GALCTNtex)
   D-Galactonate [extracellular space] <=> D-Galactonate [periplasm]
   Genes: phoE or ompF or ompN or ompC

116. D-galactarte transport via diffusion (extracellular to periplasm) (GALCTtex)
   D-Galactarate [extracellular space] <=> D-Galactarate [periplasm]
   Genes: phoE or ompF or ompN or ompC

117. D-glucarate transport via diffusion (extracellular to periplasm) (GLCRtex)
   D-Glucarate [extracellular space] <=> D-Glucarate [periplasm]
   Genes: phoE or ompF or ompN or ompC

118. D-glucuronate 1-phosphate transport via diffusion (extracellular to periplasm) (GLCUR1Ptex)
   D-Glucuronate 1-phosphate [extracellular space] <=> D-Glucuronate 1-phosphate [periplasm]
   Genes: phoE or ompF or ompN or ompC

119. Galactitol transport via diffusion (extracellular to periplasm) (GALTtex)
   Galactitol [extracellular space] <=> Galactitol [periplasm]
   Genes: phoE or ompF or ompN or ompC

120. D-glucuronat transport via diffusion (extracellular to periplasm) (GLCURtex)
   D-Glucuronate [extracellular space] <=> D-Glucuronate [periplasm]
   Genes: phoE or ompF or ompN or ompC

121. D-galacturonate transport via diffusion (extracellular to periplasm) (GALURtex)
   D-Galacturonate [extracellular space] <=> D-Galacturonate [periplasm]
   Genes: phoE or ompF or ompN or ompC

122. Glucose transport via diffusion (extracellular to periplasm) (GLCtex_copy1)
   D-Glucose [extracellular space] <=> D-Glucose [periplasm]
   Genes: phoE or ompF or ompN or ompC

123. L-glutamine transport via diffusion (extracellular to periplasm) (GLNtex)
   L-Glutamine [extracellular space] <=> L-Glutamine [periplasm]
   Genes: phoE or ompF or ompN or ompC

124. D-galactose transport via diffusion (extracellular to periplasm) (GALtex)
   D-Galactose [extracellular space] <=> D-Galactose [periplasm]
   Genes: phoE or ompF or ompN or ompC

125. D-glucosamine 6-phosphate transport via diffusion (extracellular to periplasm) (GAMAN6Ptex)
   D-Glucosamine 6-phosphate [extracellular space] <=> D-Glucosamine 6-phosphate [periplasm]
   Genes: phoE or ompF or ompN or ompC

126. D-glucosamine transport via diffusion (extracellular to periplasm) (GAMtex)
   D-Glucosamine [extracellular space] <=> D-Glucosamine [periplasm]
   Genes: phoE or ompF or ompN or ompC

127. Gamma-butyrobetaine transport via diffusion (extracellular to periplasm) (GBBTNtex)
   Gamma-butyrobetaine [extracellular space] <=> Gamma-butyrobetaine [periplasm]
   Genes: phoE or ompF or ompN or ompC

128. L-glutamate transport via diffusion (extracellular to periplasm) (GLUtex)
   L-Glutamate [extracellular space] <=> L-Glutamate [periplasm]
   Genes: phoE or ompF or ompN or ompC

129. Glyceraldehyde transport via diffusion (extracellular to periplasm) (GLYALDtex)
   D-Glyceraldehyde [extracellular space] <=> D-Glyceraldehyde [periplasm]
   Genes: phoE or ompF or ompN or ompC

130. GDP transport via diffusion (extracellular to periplasm) (GDPtex)
   GDP C10H12N5O11P2 [extracellular space] <=> GDP C10H12N5O11P2 [periplasm]
   Genes: phoE or ompF or ompN or ompC

131. Iron (III) transport via diffusion (extracellular to periplasm) (FE3tex)
   Iron (Fe3+) [extracellular space] <=> Iron (Fe3+) [periplasm]
   Genes: phoE or ompF or ompN or ompC

132. Glycine betaine transport via diffusion (extracellular to periplasm) (GLYBtex)
   Glycine betaine [extracellular space] <=> Glycine betaine [periplasm]
   Genes: phoE or ompF or ompN or ompC

133. Glycerol-2-phosphate transport via diffusion (extracellular to periplasm) (GLYC2Ptex)
   Glycerol 2-phosphate [extracellular space] <=> Glycerol 2-phosphate [periplasm]
   Genes: phoE or ompF or ompN or ompC